Vitamin E metabolism in Homo sapiens (part 2 of 3)
Subsystem of ecModel_batch (SysBioChalmers/EnzymeConstrained_humanModels), a genome-scale metabolic model of Homo sapiens. It holds 341 reactions and 32 genes.

- 8.4175e-07 prot_O00154 [extracellular] + pmet_HMR_6473 [mitochondria] => 5-carboxy-gamma-chromanol [mitochondria] + acetyl-CoA [mitochondria] + AMP [mitochondria] + H2O2 [mitochondria] + NADH [mitochondria] + PPi [mitochondria]. (No5), encoded by ACOT7.
- 1.5964e-07 prot_O14734 [extracellular] + pmet_HMR_6473 [mitochondria] => 5-carboxy-gamma-chromanol [mitochondria] + acetyl-CoA [mitochondria] + AMP [mitochondria] + H2O2 [mitochondria] + NADH [mitochondria] + PPi [mitochondria]. (No6), encoded by ACOT8.
- 8.4175e-07 prot_P49753 [extracellular] + pmet_HMR_6473 [mitochondria] => 5-carboxy-gamma-chromanol [mitochondria] + acetyl-CoA [mitochondria] + AMP [mitochondria] + H2O2 [mitochondria] + NADH [mitochondria] + PPi [mitochondria]. (No7), encoded by ACOT2.
- 4.9017e-08 prot_P30084 [extracellular] + pmet_HMR_6473 [mitochondria] => 5-carboxy-gamma-chromanol [mitochondria] + acetyl-CoA [mitochondria] + AMP [mitochondria] + H2O2 [mitochondria] + NADH [mitochondria] + PPi [mitochondria]. (No8), encoded by ECHS1.
- 4.6296e-05 prot_Q6PCB7 [extracellular] + pmet_HMR_6473 [mitochondria] => 5-carboxy-gamma-chromanol [mitochondria] + acetyl-CoA [mitochondria] + AMP [mitochondria] + H2O2 [mitochondria] + NADH [mitochondria] + PPi [mitochondria]. (No9), encoded by SLC27A1.
- 1.4172e-06 prot_P51659 [extracellular] + pmet_HMR_6473 [mitochondria] => 5-carboxy-gamma-chromanol [mitochondria] + acetyl-CoA [mitochondria] + AMP [mitochondria] + H2O2 [mitochondria] + NADH [mitochondria] + PPi [mitochondria]. (No10), encoded by HSD17B4.
- 1.8769e-05 prot_P55084 [extracellular] + pmet_HMR_6473 [mitochondria] => 5-carboxy-gamma-chromanol [mitochondria] + acetyl-CoA [mitochondria] + AMP [mitochondria] + H2O2 [mitochondria] + NADH [mitochondria] + PPi [mitochondria]. (No11), encoded by HADHB.
- 1.5288e-07 prot_Q16836 [extracellular] + pmet_HMR_6473 [mitochondria] => 5-carboxy-gamma-chromanol [mitochondria] + acetyl-CoA [mitochondria] + AMP [mitochondria] + H2O2 [mitochondria] + NADH [mitochondria] + PPi [mitochondria]. (No12), encoded by HADH.
- 0.0095785 prot_O14975 [extracellular] + pmet_HMR_6473 [mitochondria] => 5-carboxy-gamma-chromanol [mitochondria] + acetyl-CoA [mitochondria] + AMP [mitochondria] + H2O2 [mitochondria] + NADH [mitochondria] + PPi [mitochondria]. (No13), encoded by SLC27A2.
- 4.6296e-05 prot_Q5K4L6 [extracellular] + pmet_HMR_6473 [mitochondria] => 5-carboxy-gamma-chromanol [mitochondria] + acetyl-CoA [mitochondria] + AMP [mitochondria] + H2O2 [mitochondria] + NADH [mitochondria] + PPi [mitochondria]. (No14), encoded by SLC27A3.
- 4.6296e-05 prot_Q4L235 [extracellular] + pmet_HMR_6473 [mitochondria] => 5-carboxy-gamma-chromanol [mitochondria] + acetyl-CoA [mitochondria] + AMP [mitochondria] + H2O2 [mitochondria] + NADH [mitochondria] + PPi [mitochondria]. (No15), encoded by AASDH.
- 12.8601 prot_Q15067 [extracellular] + pmet_HMR_6473 [mitochondria] => 5-carboxy-gamma-chromanol [mitochondria] + acetyl-CoA [mitochondria] + AMP [mitochondria] + H2O2 [mitochondria] + NADH [mitochondria] + PPi [mitochondria]. (No16), encoded by ACOX1.
- 4.6296e-05 prot_Q96CM8 [extracellular] + pmet_HMR_6473 [mitochondria] => 5-carboxy-gamma-chromanol [mitochondria] + acetyl-CoA [mitochondria] + AMP [mitochondria] + H2O2 [mitochondria] + NADH [mitochondria] + PPi [mitochondria]. (No17), encoded by ACSF2.
- 4.6296e-05 prot_Q6P1M0 [extracellular] + pmet_HMR_6473 [mitochondria] => 5-carboxy-gamma-chromanol [mitochondria] + acetyl-CoA [mitochondria] + AMP [mitochondria] + H2O2 [mitochondria] + NADH [mitochondria] + PPi [mitochondria]. (No18), encoded by SLC27A4.
- 1.8769e-05 prot_P42765 [extracellular] + pmet_HMR_6473 [mitochondria] => 5-carboxy-gamma-chromanol [mitochondria] + acetyl-CoA [mitochondria] + AMP [mitochondria] + H2O2 [mitochondria] + NADH [mitochondria] + PPi [mitochondria]. (No19), encoded by ACAA2.
- 4.6296e-05 prot_Q4G176 [extracellular] + pmet_HMR_6473 [mitochondria] => 5-carboxy-gamma-chromanol [mitochondria] + acetyl-CoA [mitochondria] + AMP [mitochondria] + H2O2 [mitochondria] + NADH [mitochondria] + PPi [mitochondria]. (No20), encoded by ACSF3.
- 8.4175e-07 prot_Q86TX2 [extracellular] + pmet_HMR_6473 [mitochondria] => 5-carboxy-gamma-chromanol [mitochondria] + acetyl-CoA [mitochondria] + AMP [mitochondria] + H2O2 [mitochondria] + NADH [mitochondria] + PPi [mitochondria]. (No21), encoded by ACOT1.
- 4.5612e-06 prot_Q9UHK6 [extracellular] + pmet_HMR_6473 [mitochondria] => 5-carboxy-gamma-chromanol [mitochondria] + acetyl-CoA [mitochondria] + AMP [mitochondria] + H2O2 [mitochondria] + NADH [mitochondria] + PPi [mitochondria]. (No22), encoded by AMACR.
- 1.5288e-07 prot_Q99714 [extracellular] + pmet_HMR_6472 [mitochondria] => 7-carboxy-gamma-chromanol [mitochondria] + AMP [mitochondria] + H2O2 [mitochondria] + NADH [mitochondria] + PPi [mitochondria] + propanoyl-CoA [mitochondria]. (No2), encoded by HSD17B10.
- 2.3837e-06 prot_P40939 [extracellular] + pmet_HMR_6472 [mitochondria] => 7-carboxy-gamma-chromanol [mitochondria] + AMP [mitochondria] + H2O2 [mitochondria] + NADH [mitochondria] + PPi [mitochondria] + propanoyl-CoA [mitochondria]. (No3), encoded by HADHA.
- 12.8601 prot_O15254 [extracellular] + pmet_HMR_6472 [mitochondria] => 7-carboxy-gamma-chromanol [mitochondria] + AMP [mitochondria] + H2O2 [mitochondria] + NADH [mitochondria] + PPi [mitochondria] + propanoyl-CoA [mitochondria]. (No4), encoded by ACOX3.
- 8.4175e-07 prot_O00154 [extracellular] + pmet_HMR_6472 [mitochondria] => 7-carboxy-gamma-chromanol [mitochondria] + AMP [mitochondria] + H2O2 [mitochondria] + NADH [mitochondria] + PPi [mitochondria] + propanoyl-CoA [mitochondria]. (No5), encoded by ACOT7.
- 1.5964e-07 prot_O14734 [extracellular] + pmet_HMR_6472 [mitochondria] => 7-carboxy-gamma-chromanol [mitochondria] + AMP [mitochondria] + H2O2 [mitochondria] + NADH [mitochondria] + PPi [mitochondria] + propanoyl-CoA [mitochondria]. (No6), encoded by ACOT8.
- 8.4175e-07 prot_P49753 [extracellular] + pmet_HMR_6472 [mitochondria] => 7-carboxy-gamma-chromanol [mitochondria] + AMP [mitochondria] + H2O2 [mitochondria] + NADH [mitochondria] + PPi [mitochondria] + propanoyl-CoA [mitochondria]. (No7), encoded by ACOT2.
- 4.9017e-08 prot_P30084 [extracellular] + pmet_HMR_6472 [mitochondria] => 7-carboxy-gamma-chromanol [mitochondria] + AMP [mitochondria] + H2O2 [mitochondria] + NADH [mitochondria] + PPi [mitochondria] + propanoyl-CoA [mitochondria]. (No8), encoded by ECHS1.
- 4.6296e-05 prot_Q6PCB7 [extracellular] + pmet_HMR_6472 [mitochondria] => 7-carboxy-gamma-chromanol [mitochondria] + AMP [mitochondria] + H2O2 [mitochondria] + NADH [mitochondria] + PPi [mitochondria] + propanoyl-CoA [mitochondria]. (No9), encoded by SLC27A1.
- 1.4172e-06 prot_P51659 [extracellular] + pmet_HMR_6472 [mitochondria] => 7-carboxy-gamma-chromanol [mitochondria] + AMP [mitochondria] + H2O2 [mitochondria] + NADH [mitochondria] + PPi [mitochondria] + propanoyl-CoA [mitochondria]. (No10), encoded by HSD17B4.
- 1.8769e-05 prot_P55084 [extracellular] + pmet_HMR_6472 [mitochondria] => 7-carboxy-gamma-chromanol [mitochondria] + AMP [mitochondria] + H2O2 [mitochondria] + NADH [mitochondria] + PPi [mitochondria] + propanoyl-CoA [mitochondria]. (No11), encoded by HADHB.
- 1.5288e-07 prot_Q16836 [extracellular] + pmet_HMR_6472 [mitochondria] => 7-carboxy-gamma-chromanol [mitochondria] + AMP [mitochondria] + H2O2 [mitochondria] + NADH [mitochondria] + PPi [mitochondria] + propanoyl-CoA [mitochondria]. (No12), encoded by HADH.
- 0.0095785 prot_O14975 [extracellular] + pmet_HMR_6472 [mitochondria] => 7-carboxy-gamma-chromanol [mitochondria] + AMP [mitochondria] + H2O2 [mitochondria] + NADH [mitochondria] + PPi [mitochondria] + propanoyl-CoA [mitochondria]. (No13), encoded by SLC27A2.
- 4.6296e-05 prot_Q5K4L6 [extracellular] + pmet_HMR_6472 [mitochondria] => 7-carboxy-gamma-chromanol [mitochondria] + AMP [mitochondria] + H2O2 [mitochondria] + NADH [mitochondria] + PPi [mitochondria] + propanoyl-CoA [mitochondria]. (No14), encoded by SLC27A3.
- 4.6296e-05 prot_Q4L235 [extracellular] + pmet_HMR_6472 [mitochondria] => 7-carboxy-gamma-chromanol [mitochondria] + AMP [mitochondria] + H2O2 [mitochondria] + NADH [mitochondria] + PPi [mitochondria] + propanoyl-CoA [mitochondria]. (No15), encoded by AASDH.
- 12.8601 prot_Q15067 [extracellular] + pmet_HMR_6472 [mitochondria] => 7-carboxy-gamma-chromanol [mitochondria] + AMP [mitochondria] + H2O2 [mitochondria] + NADH [mitochondria] + PPi [mitochondria] + propanoyl-CoA [mitochondria]. (No16), encoded by ACOX1.
- 4.6296e-05 prot_Q96CM8 [extracellular] + pmet_HMR_6472 [mitochondria] => 7-carboxy-gamma-chromanol [mitochondria] + AMP [mitochondria] + H2O2 [mitochondria] + NADH [mitochondria] + PPi [mitochondria] + propanoyl-CoA [mitochondria]. (No17), encoded by ACSF2.
- 4.6296e-05 prot_Q6P1M0 [extracellular] + pmet_HMR_6472 [mitochondria] => 7-carboxy-gamma-chromanol [mitochondria] + AMP [mitochondria] + H2O2 [mitochondria] + NADH [mitochondria] + PPi [mitochondria] + propanoyl-CoA [mitochondria]. (No18), encoded by SLC27A4.
- 1.8769e-05 prot_P42765 [extracellular] + pmet_HMR_6472 [mitochondria] => 7-carboxy-gamma-chromanol [mitochondria] + AMP [mitochondria] + H2O2 [mitochondria] + NADH [mitochondria] + PPi [mitochondria] + propanoyl-CoA [mitochondria]. (No19), encoded by ACAA2.
- 4.6296e-05 prot_Q4G176 [extracellular] + pmet_HMR_6472 [mitochondria] => 7-carboxy-gamma-chromanol [mitochondria] + AMP [mitochondria] + H2O2 [mitochondria] + NADH [mitochondria] + PPi [mitochondria] + propanoyl-CoA [mitochondria]. (No20), encoded by ACSF3.
- 8.4175e-07 prot_Q86TX2 [extracellular] + pmet_HMR_6472 [mitochondria] => 7-carboxy-gamma-chromanol [mitochondria] + AMP [mitochondria] + H2O2 [mitochondria] + NADH [mitochondria] + PPi [mitochondria] + propanoyl-CoA [mitochondria]. (No21), encoded by ACOT1.
- 4.5612e-06 prot_Q9UHK6 [extracellular] + pmet_HMR_6472 [mitochondria] => 7-carboxy-gamma-chromanol [mitochondria] + AMP [mitochondria] + H2O2 [mitochondria] + NADH [mitochondria] + PPi [mitochondria] + propanoyl-CoA [mitochondria]. (No22), encoded by AMACR.
- 1.5288e-07 prot_Q99714 [extracellular] + pmet_HMR_6471 [mitochondria] => 9-carboxy-gamma-chromanol [mitochondria] + acetyl-CoA [mitochondria] + AMP [mitochondria] + H2O2 [mitochondria] + NADH [mitochondria] + PPi [mitochondria]. (No2), encoded by HSD17B10.
- 2.3837e-06 prot_P40939 [extracellular] + pmet_HMR_6471 [mitochondria] => 9-carboxy-gamma-chromanol [mitochondria] + acetyl-CoA [mitochondria] + AMP [mitochondria] + H2O2 [mitochondria] + NADH [mitochondria] + PPi [mitochondria]. (No3), encoded by HADHA.
- 12.8601 prot_O15254 [extracellular] + pmet_HMR_6471 [mitochondria] => 9-carboxy-gamma-chromanol [mitochondria] + acetyl-CoA [mitochondria] + AMP [mitochondria] + H2O2 [mitochondria] + NADH [mitochondria] + PPi [mitochondria]. (No4), encoded by ACOX3.
- 8.4175e-07 prot_O00154 [extracellular] + pmet_HMR_6471 [mitochondria] => 9-carboxy-gamma-chromanol [mitochondria] + acetyl-CoA [mitochondria] + AMP [mitochondria] + H2O2 [mitochondria] + NADH [mitochondria] + PPi [mitochondria]. (No5), encoded by ACOT7.
- 1.5964e-07 prot_O14734 [extracellular] + pmet_HMR_6471 [mitochondria] => 9-carboxy-gamma-chromanol [mitochondria] + acetyl-CoA [mitochondria] + AMP [mitochondria] + H2O2 [mitochondria] + NADH [mitochondria] + PPi [mitochondria]. (No6), encoded by ACOT8.
- 8.4175e-07 prot_P49753 [extracellular] + pmet_HMR_6471 [mitochondria] => 9-carboxy-gamma-chromanol [mitochondria] + acetyl-CoA [mitochondria] + AMP [mitochondria] + H2O2 [mitochondria] + NADH [mitochondria] + PPi [mitochondria]. (No7), encoded by ACOT2.
- 4.9017e-08 prot_P30084 [extracellular] + pmet_HMR_6471 [mitochondria] => 9-carboxy-gamma-chromanol [mitochondria] + acetyl-CoA [mitochondria] + AMP [mitochondria] + H2O2 [mitochondria] + NADH [mitochondria] + PPi [mitochondria]. (No8), encoded by ECHS1.
- 4.6296e-05 prot_Q6PCB7 [extracellular] + pmet_HMR_6471 [mitochondria] => 9-carboxy-gamma-chromanol [mitochondria] + acetyl-CoA [mitochondria] + AMP [mitochondria] + H2O2 [mitochondria] + NADH [mitochondria] + PPi [mitochondria]. (No9), encoded by SLC27A1.
- 1.4172e-06 prot_P51659 [extracellular] + pmet_HMR_6471 [mitochondria] => 9-carboxy-gamma-chromanol [mitochondria] + acetyl-CoA [mitochondria] + AMP [mitochondria] + H2O2 [mitochondria] + NADH [mitochondria] + PPi [mitochondria]. (No10), encoded by HSD17B4.
- 1.8769e-05 prot_P55084 [extracellular] + pmet_HMR_6471 [mitochondria] => 9-carboxy-gamma-chromanol [mitochondria] + acetyl-CoA [mitochondria] + AMP [mitochondria] + H2O2 [mitochondria] + NADH [mitochondria] + PPi [mitochondria]. (No11), encoded by HADHB.
- 1.5288e-07 prot_Q16836 [extracellular] + pmet_HMR_6471 [mitochondria] => 9-carboxy-gamma-chromanol [mitochondria] + acetyl-CoA [mitochondria] + AMP [mitochondria] + H2O2 [mitochondria] + NADH [mitochondria] + PPi [mitochondria]. (No12), encoded by HADH.
- 0.0095785 prot_O14975 [extracellular] + pmet_HMR_6471 [mitochondria] => 9-carboxy-gamma-chromanol [mitochondria] + acetyl-CoA [mitochondria] + AMP [mitochondria] + H2O2 [mitochondria] + NADH [mitochondria] + PPi [mitochondria]. (No13), encoded by SLC27A2.
- 4.6296e-05 prot_Q5K4L6 [extracellular] + pmet_HMR_6471 [mitochondria] => 9-carboxy-gamma-chromanol [mitochondria] + acetyl-CoA [mitochondria] + AMP [mitochondria] + H2O2 [mitochondria] + NADH [mitochondria] + PPi [mitochondria]. (No14), encoded by SLC27A3.
- 4.6296e-05 prot_Q4L235 [extracellular] + pmet_HMR_6471 [mitochondria] => 9-carboxy-gamma-chromanol [mitochondria] + acetyl-CoA [mitochondria] + AMP [mitochondria] + H2O2 [mitochondria] + NADH [mitochondria] + PPi [mitochondria]. (No15), encoded by AASDH.
- 12.8601 prot_Q15067 [extracellular] + pmet_HMR_6471 [mitochondria] => 9-carboxy-gamma-chromanol [mitochondria] + acetyl-CoA [mitochondria] + AMP [mitochondria] + H2O2 [mitochondria] + NADH [mitochondria] + PPi [mitochondria]. (No16), encoded by ACOX1.
- 4.6296e-05 prot_Q96CM8 [extracellular] + pmet_HMR_6471 [mitochondria] => 9-carboxy-gamma-chromanol [mitochondria] + acetyl-CoA [mitochondria] + AMP [mitochondria] + H2O2 [mitochondria] + NADH [mitochondria] + PPi [mitochondria]. (No17), encoded by ACSF2.
- 4.6296e-05 prot_Q6P1M0 [extracellular] + pmet_HMR_6471 [mitochondria] => 9-carboxy-gamma-chromanol [mitochondria] + acetyl-CoA [mitochondria] + AMP [mitochondria] + H2O2 [mitochondria] + NADH [mitochondria] + PPi [mitochondria]. (No18), encoded by SLC27A4.
- 1.8769e-05 prot_P42765 [extracellular] + pmet_HMR_6471 [mitochondria] => 9-carboxy-gamma-chromanol [mitochondria] + acetyl-CoA [mitochondria] + AMP [mitochondria] + H2O2 [mitochondria] + NADH [mitochondria] + PPi [mitochondria]. (No19), encoded by ACAA2.
- 4.6296e-05 prot_Q4G176 [extracellular] + pmet_HMR_6471 [mitochondria] => 9-carboxy-gamma-chromanol [mitochondria] + acetyl-CoA [mitochondria] + AMP [mitochondria] + H2O2 [mitochondria] + NADH [mitochondria] + PPi [mitochondria]. (No20), encoded by ACSF3.
- 8.4175e-07 prot_Q86TX2 [extracellular] + pmet_HMR_6471 [mitochondria] => 9-carboxy-gamma-chromanol [mitochondria] + acetyl-CoA [mitochondria] + AMP [mitochondria] + H2O2 [mitochondria] + NADH [mitochondria] + PPi [mitochondria]. (No21), encoded by ACOT1.
- 4.5612e-06 prot_Q9UHK6 [extracellular] + pmet_HMR_6471 [mitochondria] => 9-carboxy-gamma-chromanol [mitochondria] + acetyl-CoA [mitochondria] + AMP [mitochondria] + H2O2 [mitochondria] + NADH [mitochondria] + PPi [mitochondria]. (No22), encoded by AMACR.
- 13-carboxy-alpha-tocopherol + ATP + CoA + H+ + H2O + NAD+ + O2 => 11-carboxy-alpha-chromanol + AMP + H2O2 + NADH + PPi + propanoyl-CoA in the mitochondria. HMR_6482, no gene assigned.
- 11-carboxy-alpha-chromanol + ATP + CoA + H+ + H2O + NAD+ + O2 => pmet_HMR_6484 in the mitochondria. (arm), encoded by ACAA1 or HSD17B10 or HADHA or ACOX3 or ACOT7 or ACOT8 or ACOT2 or ECHS1 or SLC27A1 or HSD17B4 or HADHB or HADH or SLC27A2 or SLC27A3 or AASDH or ACOX1 or ACSF2 or SLC27A4 or ACAA2 or ACSF3 or ACOT1 or AMACR.
- 1.8769e-05 prot_P09110 [extracellular] + pmet_HMR_6484 [mitochondria] => 9-carboxy-alpha-chromanol [mitochondria] + acetyl-CoA [mitochondria] + AMP [mitochondria] + H2O2 [mitochondria] + NADH [mitochondria] + PPi [mitochondria]. (No1), encoded by ACAA1.
- 9-carboxy-alpha-chromanol + ATP + CoA + H+ + H2O + NAD+ + O2 => pmet_HMR_6486 in the mitochondria. (arm), encoded by ACAA1 or HSD17B10 or HADHA or ACOX3 or ACOT7 or ACOT8 or ACOT2 or ECHS1 or SLC27A1 or HSD17B4 or HADHB or HADH or SLC27A2 or SLC27A3 or AASDH or ACOX1 or ACSF2 or SLC27A4 or ACAA2 or ACSF3 or ACOT1 or AMACR.
- 1.8769e-05 prot_P09110 [extracellular] + pmet_HMR_6486 [mitochondria] => 7-carboxy-alpha-chromanol [mitochondria] + AMP [mitochondria] + H2O2 [mitochondria] + NADH [mitochondria] + PPi [mitochondria] + propanoyl-CoA [mitochondria]. (No1), encoded by ACAA1.
- 7-carboxy-alpha-chromanol + ATP + CoA + H+ + H2O + NAD+ + O2 => 5-carboxy-alpha-chromanol + acetyl-CoA + AMP + H2O2 + NADH + PPi in the mitochondria. HMR_6488, no gene assigned.
- 5-carboxy-alpha-chromanol + ATP + CoA + H+ + H2O + NAD+ + O2 => pmet_HMR_6436 in the mitochondria. (arm), encoded by ACAA1 or HSD17B10 or HADHA or ACOX3 or ACOT7 or ACOT8 or ACOT2 or ECHS1 or SLC27A1 or HSD17B4 or HADHB or HADH or SLC27A2 or SLC27A3 or AASDH or ACOX1 or ACSF2 or SLC27A4 or ACAA2 or ACSF3 or ACOT1 or AMACR.
- 1.8769e-05 prot_P09110 [extracellular] + pmet_HMR_6436 [mitochondria] => 3-carboxy-alpha-chromanol [mitochondria] + AMP [mitochondria] + H2O2 [mitochondria] + NADH [mitochondria] + PPi [mitochondria] + propanoyl-CoA [mitochondria]. (No1), encoded by ACAA1.
- 1.5288e-07 prot_Q99714 [extracellular] + pmet_HMR_6436 [mitochondria] => 3-carboxy-alpha-chromanol [mitochondria] + AMP [mitochondria] + H2O2 [mitochondria] + NADH [mitochondria] + PPi [mitochondria] + propanoyl-CoA [mitochondria]. (No2), encoded by HSD17B10.
- 2.3837e-06 prot_P40939 [extracellular] + pmet_HMR_6436 [mitochondria] => 3-carboxy-alpha-chromanol [mitochondria] + AMP [mitochondria] + H2O2 [mitochondria] + NADH [mitochondria] + PPi [mitochondria] + propanoyl-CoA [mitochondria]. (No3), encoded by HADHA.
- 12.8601 prot_O15254 [extracellular] + pmet_HMR_6436 [mitochondria] => 3-carboxy-alpha-chromanol [mitochondria] + AMP [mitochondria] + H2O2 [mitochondria] + NADH [mitochondria] + PPi [mitochondria] + propanoyl-CoA [mitochondria]. (No4), encoded by ACOX3.
- 8.4175e-07 prot_O00154 [extracellular] + pmet_HMR_6436 [mitochondria] => 3-carboxy-alpha-chromanol [mitochondria] + AMP [mitochondria] + H2O2 [mitochondria] + NADH [mitochondria] + PPi [mitochondria] + propanoyl-CoA [mitochondria]. (No5), encoded by ACOT7.
- 1.5964e-07 prot_O14734 [extracellular] + pmet_HMR_6436 [mitochondria] => 3-carboxy-alpha-chromanol [mitochondria] + AMP [mitochondria] + H2O2 [mitochondria] + NADH [mitochondria] + PPi [mitochondria] + propanoyl-CoA [mitochondria]. (No6), encoded by ACOT8.
- 8.4175e-07 prot_P49753 [extracellular] + pmet_HMR_6436 [mitochondria] => 3-carboxy-alpha-chromanol [mitochondria] + AMP [mitochondria] + H2O2 [mitochondria] + NADH [mitochondria] + PPi [mitochondria] + propanoyl-CoA [mitochondria]. (No7), encoded by ACOT2.
- 4.9017e-08 prot_P30084 [extracellular] + pmet_HMR_6436 [mitochondria] => 3-carboxy-alpha-chromanol [mitochondria] + AMP [mitochondria] + H2O2 [mitochondria] + NADH [mitochondria] + PPi [mitochondria] + propanoyl-CoA [mitochondria]. (No8), encoded by ECHS1.
- 4.6296e-05 prot_Q6PCB7 [extracellular] + pmet_HMR_6436 [mitochondria] => 3-carboxy-alpha-chromanol [mitochondria] + AMP [mitochondria] + H2O2 [mitochondria] + NADH [mitochondria] + PPi [mitochondria] + propanoyl-CoA [mitochondria]. (No9), encoded by SLC27A1.
- 1.4172e-06 prot_P51659 [extracellular] + pmet_HMR_6436 [mitochondria] => 3-carboxy-alpha-chromanol [mitochondria] + AMP [mitochondria] + H2O2 [mitochondria] + NADH [mitochondria] + PPi [mitochondria] + propanoyl-CoA [mitochondria]. (No10), encoded by HSD17B4.
- 1.8769e-05 prot_P55084 [extracellular] + pmet_HMR_6436 [mitochondria] => 3-carboxy-alpha-chromanol [mitochondria] + AMP [mitochondria] + H2O2 [mitochondria] + NADH [mitochondria] + PPi [mitochondria] + propanoyl-CoA [mitochondria]. (No11), encoded by HADHB.
- 1.5288e-07 prot_Q16836 [extracellular] + pmet_HMR_6436 [mitochondria] => 3-carboxy-alpha-chromanol [mitochondria] + AMP [mitochondria] + H2O2 [mitochondria] + NADH [mitochondria] + PPi [mitochondria] + propanoyl-CoA [mitochondria]. (No12), encoded by HADH.
- 0.0095785 prot_O14975 [extracellular] + pmet_HMR_6436 [mitochondria] => 3-carboxy-alpha-chromanol [mitochondria] + AMP [mitochondria] + H2O2 [mitochondria] + NADH [mitochondria] + PPi [mitochondria] + propanoyl-CoA [mitochondria]. (No13), encoded by SLC27A2.
- 4.6296e-05 prot_Q5K4L6 [extracellular] + pmet_HMR_6436 [mitochondria] => 3-carboxy-alpha-chromanol [mitochondria] + AMP [mitochondria] + H2O2 [mitochondria] + NADH [mitochondria] + PPi [mitochondria] + propanoyl-CoA [mitochondria]. (No14), encoded by SLC27A3.
- 4.6296e-05 prot_Q4L235 [extracellular] + pmet_HMR_6436 [mitochondria] => 3-carboxy-alpha-chromanol [mitochondria] + AMP [mitochondria] + H2O2 [mitochondria] + NADH [mitochondria] + PPi [mitochondria] + propanoyl-CoA [mitochondria]. (No15), encoded by AASDH.
- 12.8601 prot_Q15067 [extracellular] + pmet_HMR_6436 [mitochondria] => 3-carboxy-alpha-chromanol [mitochondria] + AMP [mitochondria] + H2O2 [mitochondria] + NADH [mitochondria] + PPi [mitochondria] + propanoyl-CoA [mitochondria]. (No16), encoded by ACOX1.
- 4.6296e-05 prot_Q96CM8 [extracellular] + pmet_HMR_6436 [mitochondria] => 3-carboxy-alpha-chromanol [mitochondria] + AMP [mitochondria] + H2O2 [mitochondria] + NADH [mitochondria] + PPi [mitochondria] + propanoyl-CoA [mitochondria]. (No17), encoded by ACSF2.
- 4.6296e-05 prot_Q6P1M0 [extracellular] + pmet_HMR_6436 [mitochondria] => 3-carboxy-alpha-chromanol [mitochondria] + AMP [mitochondria] + H2O2 [mitochondria] + NADH [mitochondria] + PPi [mitochondria] + propanoyl-CoA [mitochondria]. (No18), encoded by SLC27A4.
- 1.8769e-05 prot_P42765 [extracellular] + pmet_HMR_6436 [mitochondria] => 3-carboxy-alpha-chromanol [mitochondria] + AMP [mitochondria] + H2O2 [mitochondria] + NADH [mitochondria] + PPi [mitochondria] + propanoyl-CoA [mitochondria]. (No19), encoded by ACAA2.
- 4.6296e-05 prot_Q4G176 [extracellular] + pmet_HMR_6436 [mitochondria] => 3-carboxy-alpha-chromanol [mitochondria] + AMP [mitochondria] + H2O2 [mitochondria] + NADH [mitochondria] + PPi [mitochondria] + propanoyl-CoA [mitochondria]. (No20), encoded by ACSF3.
- 8.4175e-07 prot_Q86TX2 [extracellular] + pmet_HMR_6436 [mitochondria] => 3-carboxy-alpha-chromanol [mitochondria] + AMP [mitochondria] + H2O2 [mitochondria] + NADH [mitochondria] + PPi [mitochondria] + propanoyl-CoA [mitochondria]. (No21), encoded by ACOT1.
- 4.5612e-06 prot_Q9UHK6 [extracellular] + pmet_HMR_6436 [mitochondria] => 3-carboxy-alpha-chromanol [mitochondria] + AMP [mitochondria] + H2O2 [mitochondria] + NADH [mitochondria] + PPi [mitochondria] + propanoyl-CoA [mitochondria]. (No22), encoded by AMACR.
- 1.5288e-07 prot_Q99714 [extracellular] + pmet_HMR_6486 [mitochondria] => 7-carboxy-alpha-chromanol [mitochondria] + AMP [mitochondria] + H2O2 [mitochondria] + NADH [mitochondria] + PPi [mitochondria] + propanoyl-CoA [mitochondria]. (No2), encoded by HSD17B10.
- 2.3837e-06 prot_P40939 [extracellular] + pmet_HMR_6486 [mitochondria] => 7-carboxy-alpha-chromanol [mitochondria] + AMP [mitochondria] + H2O2 [mitochondria] + NADH [mitochondria] + PPi [mitochondria] + propanoyl-CoA [mitochondria]. (No3), encoded by HADHA.
- 12.8601 prot_O15254 [extracellular] + pmet_HMR_6486 [mitochondria] => 7-carboxy-alpha-chromanol [mitochondria] + AMP [mitochondria] + H2O2 [mitochondria] + NADH [mitochondria] + PPi [mitochondria] + propanoyl-CoA [mitochondria]. (No4), encoded by ACOX3.
- 8.4175e-07 prot_O00154 [extracellular] + pmet_HMR_6486 [mitochondria] => 7-carboxy-alpha-chromanol [mitochondria] + AMP [mitochondria] + H2O2 [mitochondria] + NADH [mitochondria] + PPi [mitochondria] + propanoyl-CoA [mitochondria]. (No5), encoded by ACOT7.
- 1.5964e-07 prot_O14734 [extracellular] + pmet_HMR_6486 [mitochondria] => 7-carboxy-alpha-chromanol [mitochondria] + AMP [mitochondria] + H2O2 [mitochondria] + NADH [mitochondria] + PPi [mitochondria] + propanoyl-CoA [mitochondria]. (No6), encoded by ACOT8.
- 8.4175e-07 prot_P49753 [extracellular] + pmet_HMR_6486 [mitochondria] => 7-carboxy-alpha-chromanol [mitochondria] + AMP [mitochondria] + H2O2 [mitochondria] + NADH [mitochondria] + PPi [mitochondria] + propanoyl-CoA [mitochondria]. (No7), encoded by ACOT2.
- 4.9017e-08 prot_P30084 [extracellular] + pmet_HMR_6486 [mitochondria] => 7-carboxy-alpha-chromanol [mitochondria] + AMP [mitochondria] + H2O2 [mitochondria] + NADH [mitochondria] + PPi [mitochondria] + propanoyl-CoA [mitochondria]. (No8), encoded by ECHS1.
- 4.6296e-05 prot_Q6PCB7 [extracellular] + pmet_HMR_6486 [mitochondria] => 7-carboxy-alpha-chromanol [mitochondria] + AMP [mitochondria] + H2O2 [mitochondria] + NADH [mitochondria] + PPi [mitochondria] + propanoyl-CoA [mitochondria]. (No9), encoded by SLC27A1.
- 1.4172e-06 prot_P51659 [extracellular] + pmet_HMR_6486 [mitochondria] => 7-carboxy-alpha-chromanol [mitochondria] + AMP [mitochondria] + H2O2 [mitochondria] + NADH [mitochondria] + PPi [mitochondria] + propanoyl-CoA [mitochondria]. (No10), encoded by HSD17B4.
- 1.8769e-05 prot_P55084 [extracellular] + pmet_HMR_6486 [mitochondria] => 7-carboxy-alpha-chromanol [mitochondria] + AMP [mitochondria] + H2O2 [mitochondria] + NADH [mitochondria] + PPi [mitochondria] + propanoyl-CoA [mitochondria]. (No11), encoded by HADHB.
- 1.5288e-07 prot_Q16836 [extracellular] + pmet_HMR_6486 [mitochondria] => 7-carboxy-alpha-chromanol [mitochondria] + AMP [mitochondria] + H2O2 [mitochondria] + NADH [mitochondria] + PPi [mitochondria] + propanoyl-CoA [mitochondria]. (No12), encoded by HADH.
- 0.0095785 prot_O14975 [extracellular] + pmet_HMR_6486 [mitochondria] => 7-carboxy-alpha-chromanol [mitochondria] + AMP [mitochondria] + H2O2 [mitochondria] + NADH [mitochondria] + PPi [mitochondria] + propanoyl-CoA [mitochondria]. (No13), encoded by SLC27A2.
- 4.6296e-05 prot_Q5K4L6 [extracellular] + pmet_HMR_6486 [mitochondria] => 7-carboxy-alpha-chromanol [mitochondria] + AMP [mitochondria] + H2O2 [mitochondria] + NADH [mitochondria] + PPi [mitochondria] + propanoyl-CoA [mitochondria]. (No14), encoded by SLC27A3.
- 4.6296e-05 prot_Q4L235 [extracellular] + pmet_HMR_6486 [mitochondria] => 7-carboxy-alpha-chromanol [mitochondria] + AMP [mitochondria] + H2O2 [mitochondria] + NADH [mitochondria] + PPi [mitochondria] + propanoyl-CoA [mitochondria]. (No15), encoded by AASDH.
- 12.8601 prot_Q15067 [extracellular] + pmet_HMR_6486 [mitochondria] => 7-carboxy-alpha-chromanol [mitochondria] + AMP [mitochondria] + H2O2 [mitochondria] + NADH [mitochondria] + PPi [mitochondria] + propanoyl-CoA [mitochondria]. (No16), encoded by ACOX1.
- 4.6296e-05 prot_Q96CM8 [extracellular] + pmet_HMR_6486 [mitochondria] => 7-carboxy-alpha-chromanol [mitochondria] + AMP [mitochondria] + H2O2 [mitochondria] + NADH [mitochondria] + PPi [mitochondria] + propanoyl-CoA [mitochondria]. (No17), encoded by ACSF2.
- 4.6296e-05 prot_Q6P1M0 [extracellular] + pmet_HMR_6486 [mitochondria] => 7-carboxy-alpha-chromanol [mitochondria] + AMP [mitochondria] + H2O2 [mitochondria] + NADH [mitochondria] + PPi [mitochondria] + propanoyl-CoA [mitochondria]. (No18), encoded by SLC27A4.
- 1.8769e-05 prot_P42765 [extracellular] + pmet_HMR_6486 [mitochondria] => 7-carboxy-alpha-chromanol [mitochondria] + AMP [mitochondria] + H2O2 [mitochondria] + NADH [mitochondria] + PPi [mitochondria] + propanoyl-CoA [mitochondria]. (No19), encoded by ACAA2.
- 4.6296e-05 prot_Q4G176 [extracellular] + pmet_HMR_6486 [mitochondria] => 7-carboxy-alpha-chromanol [mitochondria] + AMP [mitochondria] + H2O2 [mitochondria] + NADH [mitochondria] + PPi [mitochondria] + propanoyl-CoA [mitochondria]. (No20), encoded by ACSF3.
- 8.4175e-07 prot_Q86TX2 [extracellular] + pmet_HMR_6486 [mitochondria] => 7-carboxy-alpha-chromanol [mitochondria] + AMP [mitochondria] + H2O2 [mitochondria] + NADH [mitochondria] + PPi [mitochondria] + propanoyl-CoA [mitochondria]. (No21), encoded by ACOT1.
- 4.5612e-06 prot_Q9UHK6 [extracellular] + pmet_HMR_6486 [mitochondria] => 7-carboxy-alpha-chromanol [mitochondria] + AMP [mitochondria] + H2O2 [mitochondria] + NADH [mitochondria] + PPi [mitochondria] + propanoyl-CoA [mitochondria]. (No22), encoded by AMACR.
- 1.5288e-07 prot_Q99714 [extracellular] + pmet_HMR_6484 [mitochondria] => 9-carboxy-alpha-chromanol [mitochondria] + acetyl-CoA [mitochondria] + AMP [mitochondria] + H2O2 [mitochondria] + NADH [mitochondria] + PPi [mitochondria]. (No2), encoded by HSD17B10.
- 2.3837e-06 prot_P40939 [extracellular] + pmet_HMR_6484 [mitochondria] => 9-carboxy-alpha-chromanol [mitochondria] + acetyl-CoA [mitochondria] + AMP [mitochondria] + H2O2 [mitochondria] + NADH [mitochondria] + PPi [mitochondria]. (No3), encoded by HADHA.
- 12.8601 prot_O15254 [extracellular] + pmet_HMR_6484 [mitochondria] => 9-carboxy-alpha-chromanol [mitochondria] + acetyl-CoA [mitochondria] + AMP [mitochondria] + H2O2 [mitochondria] + NADH [mitochondria] + PPi [mitochondria]. (No4), encoded by ACOX3.